# Two-component system - Microbacterium sp. Clip185
KEGG pathway mcli02020
Organism: Microbacterium sp. Clip185 (Prokaryotes > Bacteria > Actinomycetota > Microbacterium)
The steps and any description are KEGG's general ones. This genome's genes are matched to them by orthology.
Only part of this genome's gene assignments is listed here.
Class: Environmental Information Processing > Signal transduction

## Interactions and regulation (reference wiring, genes placed by orthology)
* mtrB activates mtrA by phosphorylation.

## Genes
* narH (PQV94_12095): nitrate reductase / nitrite oxidoreductase, beta subunit [K00371; EC 1.7.5.1, 1.7.99.-]
* narI (PQV94_12105): nitrate reductase gamma subunit [K00374; EC 1.7.5.1, 1.7.99.-]
* pstS (PQV94_11470): phosphate transport system substrate-binding protein [K02040]
* uraH (PQV94_15495): 5-hydroxyisourate hydrolase [K07127; EC 3.5.2.17]
* mtrB (PQV94_04415): two-component system, OmpR family, sensor histidine kinase MtrB [K07654; EC 2.7.13.3]
* mtrA (PQV94_04410): two-component system, OmpR family, response regulator MtrA [K07670]
